One subsystem of Lactobacillus salivarius DSM 20555 = ATCC 11741 (Tjmoutinho/Lactobacillus), a genome-scale metabolic model of Ligilactobacillus salivarius DSM 20555 = ATCC 11741: 7 reactions and 9 genes.
The model file names no subsystems; reactions are grouped by the subsystem or pathway that their identifiers have in BiGG, VMH, KEGG or MetaCyc, so a group may be only a fragment of its pathway.

reaction | equation | compartment | EC | gene rule | PMID
dTTP:alpha-D-glucose-1-phosphate thymidylyltransferase | Glucose-1-phosphate + TTP <-> PPi + dTDPglucose | cytosol | 2.7.7.24 | 1423799_._3_._peg_._563 | -
dTDPglucose 4,6-hydro-lyase | dTDPglucose -> H2O + dTDP-4-oxo-6-deoxy-D-glucose | cytosol | 4.2.1.46 | 1423799_._3_._peg_._561 | -
dTDP-4-dehydro-6-deoxy-D-glucose 3,5-epimerase | dTDP-4-oxo-6-deoxy-D-glucose <-> dTDP-4-oxo-L-rhamnose | cytosol | 5.1.3.13 | 1423799_._3_._peg_._562 | -
dTDP-6-deoxy-L-mannose:NADP+ 4-oxidoreductase | NADP + dTDP-rhamnose <-> NADPH + H+ + dTDP-4-oxo-L-rhamnose | cytosol | 1.1.1.133 | (1423799_._3_._peg_._556 or 1423799_._3_._peg_._560) or (1423799_._3_._peg_._556 or 1423799_._3_._peg_._560) | -
1D-myo-Inositol 3-phosphate phosphohydrolase | H2O + Inositol 3-phosphate -> Phosphate + L-Inositol | cytosol | 3.1.3.25 | 1423799_._3_._peg_._205 | -
ATP:streptomycin 6-phosphotransferase | ATP + Streptomycin <-> ADP + Streptomycin 6-phosphate | cytosol | 2.7.1.72 | 1423799_._3_._peg_._1262 or 1423799_._3_._peg_._306 | -
ATP:D-glucose 6-phosphotransferase | ATP + D-Glucose <-> ADP + H+ + D-glucose-6-phosphate | cytosol | 2.7.1.1, 2.7.1.2 | 1423799_._3_._peg_._1296 | -

Genes: 1423799_._3_._peg_._562, 1423799_._3_._peg_._561, 1423799_._3_._peg_._563, 1423799_._3_._peg_._205, 1423799_._3_._peg_._1262, 1423799_._3_._peg_._306, 1423799_._3_._peg_._1296, 1423799_._3_._peg_._556, 1423799_._3_._peg_._560

Subsystem: Streptomycin biosynthesis